# Metabolic pathways - Sulfitobacter sp. S190 (part 2 of 8)
KEGG pathway susq01100
Organism: Sulfitobacter sp. S190 (Prokaryotes > Bacteria > Alphaproteobacteria > Sulfitobacter)
Genes are placed on KEGG's reference pathway by orthology. The organism may not use every step.
Only part of this genome's gene assignments is listed here.

De novo purine biosynthesis, PRPP + glutamine => IMP (module M00048, complete in this genome):
(5) 2-(Formamido)-N1-(5'-phosphoribosyl)acetamidine <=> Aminoimidazole ribotide. ATP + 2-(Formamido)-N1-(5'-phosphoribosyl)acetamidine <=> ADP + Orthophosphate + Aminoimidazole ribotide (R04208, EC 6.3.3.1). Catalysed by phosphoribosylformylglycinamidine cyclo-ligase: purM (K3756_07885).
(6) Aminoimidazole ribotide <=> 5-Carboxyamino-1-(5-phospho-D-ribosyl)imidazole. ATP + Aminoimidazole ribotide + HCO3- <=> ADP + Orthophosphate + 5-Carboxyamino-1-(5-phospho-D-ribosyl)imidazole (R07404, EC 6.3.4.18). Catalysed by 5-(carboxyamino)imidazole ribonucleotide synthase: K3756_03885.
(7) 5-Carboxyamino-1-(5-phospho-D-ribosyl)imidazole <=> 1-(5-Phospho-D-ribosyl)-5-amino-4-imidazolecarboxylate (R07405, EC 5.4.99.18). Catalysed by 5-(carboxyamino)imidazole ribonucleotide mutase: purE (K3756_03890).
(8) 1-(5-Phospho-D-ribosyl)-5-amino-4-imidazolecarboxylate <=> 1-(5'-Phosphoribosyl)-5-amino-4-(N-succinocarboxamide)-imidazole. ATP + 1-(5-Phospho-D-ribosyl)-5-amino-4-imidazolecarboxylate + L-Aspartate <=> ADP + Orthophosphate + 1-(5'-Phosphoribosyl)-5-amino-4-(N-succinocarboxamide)-imidazole (R04591, EC 6.3.2.6). Catalysed by phosphoribosylaminoimidazole-succinocarboxamide synthase: K3756_07935.
(9) 1-(5'-Phosphoribosyl)-5-amino-4-(N-succinocarboxamide)-imidazole <=> 1-(5'-Phosphoribosyl)-5-amino-4-imidazolecarboxamide. 1-(5'-Phosphoribosyl)-5-amino-4-(N-succinocarboxamide)-imidazole <=> Fumarate + 1-(5'-Phosphoribosyl)-5-amino-4-imidazolecarboxamide (R04559, EC 4.3.2.2). Catalysed by adenylosuccinate lyase: purB (K3756_11380).
(10) 1-(5'-Phosphoribosyl)-5-amino-4-imidazolecarboxamide <=> 1-(5'-Phosphoribosyl)-5-formamido-4-imidazolecarboxamide. 10-Formyltetrahydrofolate + 1-(5'-Phosphoribosyl)-5-amino-4-imidazolecarboxamide <=> Tetrahydrofolate + 1-(5'-Phosphoribosyl)-5-formamido-4-imidazolecarboxamide (R04560, EC 2.1.2.3). Catalysed by phosphoribosylaminoimidazolecarboxamide formyltransferase / IMP cyclohydrolase: purH (K3756_16240).
(11) 1-(5'-Phosphoribosyl)-5-formamido-4-imidazolecarboxamide <=> IMP. IMP + H2O <=> 1-(5'-Phosphoribosyl)-5-formamido-4-imidazolecarboxamide (R01127, EC 3.5.4.10). Catalysed by phosphoribosylaminoimidazolecarboxamide formyltransferase / IMP cyclohydrolase: purH.

Cobalamin biosynthesis, aerobic, uroporphyrinogen III => precorrin 2 => cobyrinate a,c-diamide (module M00925, complete in this genome):
(1) Uroporphyrinogen III <=> Precorrin 2. 2 S-Adenosyl-L-methionine + Uroporphyrinogen III <=> 2 S-Adenosyl-L-homocysteine + Precorrin 2 (R03194, EC 2.1.1.107). Catalysed by uroporphyrin-III C-methyltransferase / precorrin-2 dehydrogenase / sirohydrochlorin ferrochelatase: cysG (K3756_09630), cysG (K3756_10875); uroporphyrin-III C-methyltransferase: cobA (K3756_16940).
(2) Precorrin 2 <=> Precorrin 3A. S-Adenosyl-L-methionine + Precorrin 2 <=> S-Adenosyl-L-homocysteine + Precorrin 3A + H+ (R03948, EC 2.1.1.130). Catalysed by precorrin-2/cobalt-factor-2 C20-methyltransferase: cobI (K3756_16975).
(3) Precorrin 3A <=> Precorrin 3B. Precorrin 3A + Oxygen + NADH + H+ <=> Precorrin 3B + NAD+ + H2O (R05217, EC 1.14.13.83). Catalysed by precorrin-3B synthase: cobG (K3756_16985).
(4) Precorrin 3B <=> Precorrin 4. S-Adenosyl-L-methionine + Precorrin 3B <=> S-Adenosyl-L-homocysteine + Precorrin 4 (R05180, EC 2.1.1.131). Catalysed by precorrin-3B C17-methyltransferase / cobalt-factor III methyltransferase: cobJ (K3756_16970).
(5) Precorrin 4 <=> Precorrin 5. S-Adenosyl-L-methionine + Precorrin 4 <=> S-Adenosyl-L-homocysteine + Precorrin 5 (R05181, EC 2.1.1.133). Catalysed by precorrin-4/cobalt-precorrin-4 C11-methyltransferase: cobM (K3756_16950).
(6) Precorrin 5 <=> Precorrin 6X. Precorrin 6X + Acetate + S-Adenosyl-L-homocysteine <=> Precorrin 5 + S-Adenosyl-L-methionine + H2O (R05219, EC 2.1.1.152). Catalysed by precorrin-6A synthase: cobF (K3756_16930).
(7) Precorrin 6X <=> Precorrin 6Y. Precorrin 6Y + NADP+ <=> Precorrin 6X + NADPH + H+ (R05150, EC 1.3.1.54). Catalysed by precorrin-6A/cobalt-precorrin-6A reductase: K3756_07465, K3756_16965.
(8) Precorrin 6Y <=> Precorrin 8X. 2 S-Adenosyl-L-methionine + Precorrin 6Y <=> 2 S-Adenosyl-L-homocysteine + Precorrin 8X + CO2 (R05149, EC 2.1.1.132). Catalysed by precorrin-6B C5,15-methyltransferase / cobalt-precorrin-6B C5,C15-methyltransferase: cbiE (K3756_16960).
(9) Precorrin 8X <=> Hydrogenobyrinate (R05177, EC 5.4.99.61). Catalysed by precorrin-8X/cobalt-precorrin-8 methylmutase: K3756_16980.
(10) Hydrogenobyrinate <=> Hydrogenobyrinate a,c diamide. Hydrogenobyrinate + 2 L-Glutamine + 2 ATP + 2 H2O <=> Hydrogenobyrinate a,c diamide + 2 Orthophosphate + 2 L-Glutamate + 2 ADP (R05224, EC 6.3.5.9). Catalysed by cobyrinic acid a,c-diamide synthase: K3756_16945.
(11) Hydrogenobyrinate a,c diamide <=> Cob(II)yrinate a,c diamide. Hydrogenobyrinate a,c diamide + Cobalt ion + ATP + H2O <=> Cob(II)yrinate a,c diamide + Orthophosphate + ADP + H+ (R05227, EC 6.6.1.2). Catalysed by cobaltochelatase CobN: cobN (K3756_16990); cobaltochelatase CobS: cobS (K3756_06600); cobaltochelatase CobT: cobT (K3756_06590).

Lysine biosynthesis, succinyl-DAP pathway, aspartate => lysine (module M00016, complete in this genome):
(1) L-Aspartate <=> 4-Phospho-L-aspartate. ATP + L-Aspartate <=> ADP + 4-Phospho-L-aspartate (R00480, EC 2.7.2.4). Catalysed by aspartate kinase: K3756_05480.
(2) 4-Phospho-L-aspartate <=> L-Aspartate 4-semialdehyde. L-Aspartate 4-semialdehyde + Orthophosphate + NADP+ <=> 4-Phospho-L-aspartate + NADPH + H+ (R02291, EC 1.2.1.11). Catalysed by aspartate-semialdehyde dehydrogenase: K3756_16645.
(3) L-Aspartate 4-semialdehyde <=> (2S,4S)-4-Hydroxy-2,3,4,5-tetrahydrodipicolinate. L-Aspartate 4-semialdehyde + Pyruvate <=> (2S,4S)-4-Hydroxy-2,3,4,5-tetrahydrodipicolinate + H2O (R10147, EC 4.3.3.7). Catalysed by 4-hydroxy-tetrahydrodipicolinate synthase: dapA (K3756_01790), K3756_03290.
(4) (2S,4S)-4-Hydroxy-2,3,4,5-tetrahydrodipicolinate <=> 2,3,4,5-Tetrahydrodipicolinate. 2,3,4,5-Tetrahydrodipicolinate + NAD+ + H2O <=> (2S,4S)-4-Hydroxy-2,3,4,5-tetrahydrodipicolinate + NADH + H+ (R04198, EC 1.17.1.8). Catalysed by 4-hydroxy-tetrahydrodipicolinate reductase: dapB (K3756_16270). Alternatively: 2,3,4,5-Tetrahydrodipicolinate + NADP+ + H2O <=> (2S,4S)-4-Hydroxy-2,3,4,5-tetrahydrodipicolinate + NADPH + H+ (R04199, EC 1.17.1.8). Catalysed by 4-hydroxy-tetrahydrodipicolinate reductase: dapB.
(5) 2,3,4,5-Tetrahydrodipicolinate <=> N-Succinyl-2-L-amino-6-oxoheptanedioate. Succinyl-CoA + 2,3,4,5-Tetrahydrodipicolinate + H2O <=> CoA + N-Succinyl-2-L-amino-6-oxoheptanedioate (R04365, EC 2.3.1.117). Catalysed by 2,3,4,5-tetrahydropyridine-2,6-dicarboxylate N-succinyltransferase: dapD (K3756_17365).
(6) N-Succinyl-2-L-amino-6-oxoheptanedioate <=> N-Succinyl-LL-2,6-diaminoheptanedioate. N-Succinyl-LL-2,6-diaminoheptanedioate + 2-Oxoglutarate <=> N-Succinyl-2-L-amino-6-oxoheptanedioate + L-Glutamate (R04475, EC 2.6.1.17). Catalysed by acetylornithine/N-succinyldiaminopimelate aminotransferase: K3756_13185.
(7) N-Succinyl-LL-2,6-diaminoheptanedioate <=> LL-2,6-Diaminoheptanedioate. N-Succinyl-LL-2,6-diaminoheptanedioate + H2O <=> Succinate + LL-2,6-Diaminoheptanedioate (R02734, EC 3.5.1.18). Catalysed by succinyl-diaminopimelate desuccinylase: K3756_01445, dapE (K3756_17330).
(8) LL-2,6-Diaminoheptanedioate <=> meso-2,6-Diaminoheptanedioate (R02735, EC 5.1.1.7). Catalysed by diaminopimelate epimerase: dapF (K3756_00920).
(9) meso-2,6-Diaminoheptanedioate <=> L-Lysine. meso-2,6-Diaminoheptanedioate <=> L-Lysine + CO2 (R00451, EC 4.1.1.20). Catalysed by diaminopimelate decarboxylase: K3756_11050, lysA (K3756_13595).

Methionine biosynthesis, aspartate => homoserine => methionine (module M00017, complete in this genome):
(1) L-Aspartate <=> 4-Phospho-L-aspartate. Reaction R00480 (K3756_05480), as in step 1 of module M00016.
(2) 4-Phospho-L-aspartate <=> L-Aspartate 4-semialdehyde. Reaction R02291 (K3756_16645), as in step 2 of module M00016.
(3) L-Aspartate 4-semialdehyde <=> L-Homoserine. L-Homoserine + NAD+ <=> L-Aspartate 4-semialdehyde + NADH + H+ (R01773, EC 1.1.1.3). Catalysed by homoserine dehydrogenase: K3756_05970. Alternatively: L-Homoserine + NADP+ <=> L-Aspartate 4-semialdehyde + NADPH + H+ (R01775, EC 1.1.1.3). Catalysed by homoserine dehydrogenase: K3756_05970.
(4) L-Homoserine <=> O-Succinyl-L-homoserine. Succinyl-CoA + L-Homoserine <=> CoA + O-Succinyl-L-homoserine (R01777, EC 2.3.1.46). Catalysed by homoserine O-succinyltransferase/O-acetyltransferase: metA (K3756_08945).
(5) O-Succinyl-L-homoserine <=> L-Cystathionine. O-Succinyl-L-homoserine + L-Cysteine <=> L-Cystathionine + Succinate (R03260, EC 2.5.1.48). Catalysed by cystathionine gamma-synthase: K3756_11365.
(6) From the product of step 3: L-Homoserine <=> O-Phospho-L-homoserine. Reaction R01771.
(7) O-Phospho-L-homoserine <=> L-Cystathionine. Reaction R13363.
(8) L-Cystathionine <=> L-Homocysteine. L-Cystathionine + H2O <=> L-Homocysteine + Ammonia + Pyruvate (R01286, EC 4.4.1.13). Catalysed by cysteine-S-conjugate beta-lyase: K3756_02475.
(9) L-Homocysteine <=> L-Methionine. 5-Methyltetrahydrofolate + L-Homocysteine <=> Tetrahydrofolate + L-Methionine (R00946, EC 2.1.1.13). Catalysed by 5-methyltetrahydrofolate--homocysteine methyltransferase: bmt (K3756_07930), K3756_08490. Alternatively: 5-Methyltetrahydropteroyltri-L-glutamate + L-Homocysteine <=> Tetrahydropteroyltri-L-glutamate + L-Methionine (R04405, EC 2.1.1.14). Catalysed by 5-methyltetrahydropteroyltriglutamate--homocysteine methyltransferase: K3756_04375.

C5 isoprenoid biosynthesis, non-mevalonate pathway (module M00096, complete in this genome):
(1) D-Glyceraldehyde 3-phosphate + Pyruvate <=> 1-Deoxy-D-xylulose 5-phosphate. Pyruvate + D-Glyceraldehyde 3-phosphate <=> 1-Deoxy-D-xylulose 5-phosphate + CO2 (R05636, EC 2.2.1.7). Catalysed by 1-deoxy-D-xylulose-5-phosphate synthase: dxs (K3756_00815), dxs (K3756_17600).
(2) 1-Deoxy-D-xylulose 5-phosphate <=> 2-C-Methyl-D-erythritol 4-phosphate. 2-C-Methyl-D-erythritol 4-phosphate + NADP+ <=> 1-Deoxy-D-xylulose 5-phosphate + NADPH + H+ (R05688, EC 1.1.1.267). Catalysed by 1-deoxy-D-xylulose-5-phosphate reductoisomerase: dxr (K3756_09090).
(3) 2-C-Methyl-D-erythritol 4-phosphate <=> 4-(Cytidine 5'-diphospho)-2-C-methyl-D-erythritol. 2-C-Methyl-D-erythritol 4-phosphate + CTP <=> 4-(Cytidine 5'-diphospho)-2-C-methyl-D-erythritol + Diphosphate (R05633, EC 2.7.7.60). Catalysed by 2-C-methyl-D-erythritol 4-phosphate cytidylyltransferase / 2-C-methyl-D-erythritol 2,4-cyclodiphosphate synthase: K3756_08860.
(4) 4-(Cytidine 5'-diphospho)-2-C-methyl-D-erythritol <=> 2-Phospho-4-(cytidine 5'-diphospho)-2-C-methyl-D-erythritol. 4-(Cytidine 5'-diphospho)-2-C-methyl-D-erythritol + ATP <=> 2-Phospho-4-(cytidine 5'-diphospho)-2-C-methyl-D-erythritol + ADP (R05634, EC 2.7.1.148). Catalysed by 4-diphosphocytidyl-2-C-methyl-D-erythritol kinase: K3756_03635.
(5) 2-Phospho-4-(cytidine 5'-diphospho)-2-C-methyl-D-erythritol <=> 2-C-Methyl-D-erythritol 2,4-cyclodiphosphate. 2-Phospho-4-(cytidine 5'-diphospho)-2-C-methyl-D-erythritol <=> 2-C-Methyl-D-erythritol 2,4-cyclodiphosphate + CMP (R05637, EC 4.6.1.12). Catalysed by 2-C-methyl-D-erythritol 4-phosphate cytidylyltransferase / 2-C-methyl-D-erythritol 2,4-cyclodiphosphate synthase: K3756_08860.
(6) 2-C-Methyl-D-erythritol 2,4-cyclodiphosphate <=> 1-Hydroxy-2-methyl-2-butenyl 4-diphosphate. 2-C-Methyl-D-erythritol 2,4-cyclodiphosphate + 2 Reduced ferredoxin <=> 1-Hydroxy-2-methyl-2-butenyl 4-diphosphate + H2O + 2 Oxidized ferredoxin (R08689, EC 1.17.7.1). Catalysed by (E)-4-hydroxy-3-methylbut-2-enyl-diphosphate synthase: ispG (K3756_11795). Alternatively: 1-Hydroxy-2-methyl-2-butenyl 4-diphosphate + H2O + Oxidized flavodoxin <=> 2-C-Methyl-D-erythritol 2,4-cyclodiphosphate + Reduced flavodoxin (R10859, EC 1.17.7.3). Catalysed by (E)-4-hydroxy-3-methylbut-2-enyl-diphosphate synthase: ispG.
(7) 1-Hydroxy-2-methyl-2-butenyl 4-diphosphate <=> Isopentenyl diphosphate. 1-Hydroxy-2-methyl-2-butenyl 4-diphosphate + 2 Reduced ferredoxin + 2 H+ <=> Isopentenyl diphosphate + 2 Oxidized ferredoxin + H2O (R05884, EC 1.17.7.4). Catalysed by 4-hydroxy-3-methylbut-2-en-1-yl diphosphate reductase: ispH (K3756_02530).
(8) Isopentenyl diphosphate <=> Dimethylallyl diphosphate (R01123, EC 5.3.3.2). Catalysed by isopentenyl-diphosphate Delta-isomerase: idi (K3756_17595).

Gluconeogenesis, oxaloacetate => fructose-6P (module M00003, complete in this genome):
(1) Oxaloacetate <=> Phosphoenolpyruvate. ATP + Oxaloacetate <=> ADP + Phosphoenolpyruvate + CO2 (R00341, EC 4.1.1.49). Catalysed by phosphoenolpyruvate carboxykinase (ATP): K3756_02635.
(2) Phosphoenolpyruvate <=> 2-Phospho-D-glycerate. 2-Phospho-D-glycerate <=> Phosphoenolpyruvate + H2O (R00658, EC 4.2.1.11). Catalysed by enolase 1/2/3: eno (K3756_07630).
(3) 2-Phospho-D-glycerate <=> 3-Phospho-D-glycerate (R01518, EC 5.4.2.12). Catalysed by 2,3-bisphosphoglycerate-independent phosphoglycerate mutase: gpmI (K3756_16810).
(4) 3-Phospho-D-glycerate <=> 3-Phospho-D-glyceroyl phosphate. ATP + 3-Phospho-D-glycerate <=> ADP + 3-Phospho-D-glyceroyl phosphate (R01512, EC 2.7.2.3). Catalysed by phosphoglycerate kinase: K3756_09865.
(5) 3-Phospho-D-glyceroyl phosphate <=> D-Glyceraldehyde 3-phosphate. D-Glyceraldehyde 3-phosphate + Orthophosphate + NAD+ <=> 3-Phospho-D-glyceroyl phosphate + NADH + H+ (R01061, EC 1.2.1.12). Catalysed by glyceraldehyde 3-phosphate dehydrogenase (phosphorylating): gap (K3756_09740), K3756_09750, gap (K3756_12690).
(6) D-Glyceraldehyde 3-phosphate <=> Glycerone phosphate (R01015, EC 5.3.1.1). Catalysed by triosephosphate isomerase (TIM): tpiA (K3756_09590).
(7) Glycerone phosphate + D-Glyceraldehyde 3-phosphate <=> D-Fructose 1,6-bisphosphate. D-Fructose 1,6-bisphosphate <=> Glycerone phosphate + D-Glyceraldehyde 3-phosphate (R01068, EC 4.1.2.13). Catalysed by fructose-bisphosphate aldolase, class I: K3756_07990; fructose-bisphosphate aldolase, class II: K3756_14470.
(8) D-Fructose 1,6-bisphosphate <=> D-Fructose 6-phosphate. D-Fructose 1,6-bisphosphate + H2O <=> D-Fructose 6-phosphate + Orthophosphate (R00762, EC 3.1.3.11). Catalysed by fructose-1,6-bisphosphatase I: K3756_18480.

Lysine degradation, bacteria, L-lysine => glutarate => succinate/acetyl-CoA (module M00957, complete in this genome):
(1) L-Lysine <=> 5-Aminopentanamide. L-Lysine + Oxygen <=> 5-Aminopentanamide + CO2 + H2O (R00449, EC 1.13.12.2). Catalysed by lysine 2-monooxygenase: K3756_15905.
(2) 5-Aminopentanamide <=> 5-Aminopentanoate. 5-Aminopentanamide + H2O <=> 5-Aminopentanoate + Ammonia (R02273, EC 3.5.1.30). Catalysed by 5-aminopentanamidase: K3756_15900.
(3) 5-Aminopentanoate <=> 5-Oxopentanoate. 5-Aminopentanoate + 2-Oxoglutarate <=> 5-Oxopentanoate + L-Glutamate (R02274, EC 2.6.1.48). Catalysed by 4-aminobutyrate aminotransferase / (S)-3-amino-2-methylpropionate transaminase / 5-aminovalerate transaminase: gabT (K3756_01510).
(4) 5-Oxopentanoate <=> Glutarate. 5-Oxopentanoate + NAD+ + H2O <=> Glutarate + NADH + H+ (R02401, EC 1.2.1.20). Catalysed by succinate-semialdehyde dehydrogenase / glutarate-semialdehyde dehydrogenase: K3756_01325.
(5) Glutarate + 2-Oxoglutarate <=> (S)-2-Hydroxyglutarate + Succinate. Reaction R12216.
(6) (S)-2-Hydroxyglutarate <=> 2-Oxoglutarate. Reaction R12217.
(7) From the product of step 4: Glutarate <=> Glutaryl-CoA. Reaction R13035.
(8) Glutaryl-CoA <=> Crotonoyl-CoA. Glutaryl-CoA + Electron-transferring flavoprotein <=> Crotonoyl-CoA + Reduced electron-transferring flavoprotein + CO2 (R02488, EC 1.3.8.6). Catalysed by glutaryl-CoA dehydrogenase: K3756_04305.
(9) Crotonoyl-CoA <=> (S)-3-Hydroxybutanoyl-CoA. Reaction R03026 (K3756_17480, K3756_04190), as in step 26 of module M00087.
(10) (S)-3-Hydroxybutanoyl-CoA <=> Acetoacetyl-CoA. Reaction R01975 (K3756_04190, K3756_14860), as in step 27 of module M00087.
(11) Acetoacetyl-CoA <=> Acetyl-CoA. Reaction R00238 (K3756_02105, K3756_03675, K3756_04200, K3756_16400, K3756_17460, K3756_14855), as in step 28 of module M00087.

Shikimate pathway, phosphoenolpyruvate + erythrose-4P => chorismate (module M00022, complete in this genome):
(1) Phosphoenolpyruvate + D-Erythrose 4-phosphate <=> 2-Dehydro-3-deoxy-D-arabino-heptonate 7-phosphate. Phosphoenolpyruvate + D-Erythrose 4-phosphate + H2O <=> 2-Dehydro-3-deoxy-D-arabino-heptonate 7-phosphate + Orthophosphate (R01826, EC 2.5.1.54). Catalysed by 3-deoxy-7-phosphoheptulonate synthase: K3756_08310.
(2) 2-Dehydro-3-deoxy-D-arabino-heptonate 7-phosphate <=> 3-Dehydroquinate. 2-Dehydro-3-deoxy-D-arabino-heptonate 7-phosphate <=> 3-Dehydroquinate + Orthophosphate (R03083, EC 4.2.3.4). Catalysed by 3-dehydroquinate synthase: aroB (K3756_09160).
(3) 3-Dehydroquinate <=> 3-Dehydroshikimate. 3-Dehydroquinate <=> 3-Dehydroshikimate + H2O (R03084, EC 4.2.1.10). Catalysed by 3-dehydroquinate dehydratase II: aroQ (K3756_08375).
(4) 3-Dehydroshikimate <=> Shikimate. Shikimate + NADP+ <=> 3-Dehydroshikimate + NADPH + H+ (R02413, EC 1.1.1.25). Catalysed by shikimate dehydrogenase: K3756_00215.
(5) Shikimate <=> Shikimate 3-phosphate. ATP + Shikimate <=> ADP + Shikimate 3-phosphate (R02412, EC 2.7.1.71). Catalysed by shikimate kinase: K3756_09165.
(6) Shikimate 3-phosphate <=> 5-O-(1-Carboxyvinyl)-3-phosphoshikimate. Phosphoenolpyruvate + Shikimate 3-phosphate <=> Orthophosphate + 5-O-(1-Carboxyvinyl)-3-phosphoshikimate (R03460, EC 2.5.1.19). Catalysed by 3-phosphoshikimate 1-carboxyvinyltransferase: aroA (K3756_04545).
(7) 5-O-(1-Carboxyvinyl)-3-phosphoshikimate <=> Chorismate. 5-O-(1-Carboxyvinyl)-3-phosphoshikimate <=> Chorismate + Orthophosphate (R01714, EC 4.2.3.5). Catalysed by chorismate synthase: aroC (K3756_00865).

UDP-MurNAc biosynthesis, Fru-6P => UDP-MurNAc (module M00995, complete in this genome):
(1) D-Fructose 6-phosphate <=> D-Glucosamine 6-phosphate. L-Glutamine + D-Fructose 6-phosphate <=> L-Glutamate + D-Glucosamine 6-phosphate (R00768, EC 2.6.1.16). Catalysed by glutamine---fructose-6-phosphate transaminase (isomerizing): glmS (K3756_06805).
(2) D-Glucosamine 6-phosphate <=> alpha-D-Glucosamine 1-phosphate. alpha-D-Glucosamine 1-phosphate <=> D-Glucosamine 6-phosphate (R02060, EC 5.4.2.10). Catalysed by phosphoglucosamine mutase: glmM (K3756_00600).
(3) alpha-D-Glucosamine 1-phosphate <=> N-Acetyl-alpha-D-glucosamine 1-phosphate. Acetyl-CoA + alpha-D-Glucosamine 1-phosphate <=> CoA + N-Acetyl-alpha-D-glucosamine 1-phosphate (R05332, EC 2.3.1.157). Catalysed by bifunctional UDP-N-acetylglucosamine pyrophosphorylase / glucosamine-1-phosphate N-acetyltransferase: glmU (K3756_06810).
(4) N-Acetyl-alpha-D-glucosamine 1-phosphate <=> UDP-N-acetyl-alpha-D-glucosamine. UTP + N-Acetyl-alpha-D-glucosamine 1-phosphate <=> Diphosphate + UDP-N-acetyl-alpha-D-glucosamine (R00416, EC 2.7.7.23). Catalysed by bifunctional UDP-N-acetylglucosamine pyrophosphorylase / glucosamine-1-phosphate N-acetyltransferase: glmU.
(5) UDP-N-acetyl-alpha-D-glucosamine <=> UDP-N-acetyl-3-(1-carboxyvinyl)-D-glucosamine. Phosphoenolpyruvate + UDP-N-acetyl-alpha-D-glucosamine <=> UDP-N-acetyl-3-(1-carboxyvinyl)-D-glucosamine + Orthophosphate (R00660, EC 2.5.1.7). Catalysed by UDP-N-acetylglucosamine 1-carboxyvinyltransferase: murA (K3756_15015).
(6) UDP-N-acetyl-3-(1-carboxyvinyl)-D-glucosamine <=> UDP-N-acetylmuramate. UDP-N-acetylmuramate + NAD+ <=> UDP-N-acetyl-3-(1-carboxyvinyl)-D-glucosamine + NADH + H+ (R03191, EC 1.3.1.98). Catalysed by UDP-N-acetylmuramate dehydrogenase: murB (K3756_06535). Alternatively: UDP-N-acetylmuramate + NADP+ <=> UDP-N-acetyl-3-(1-carboxyvinyl)-D-glucosamine + NADPH + H+ (R03192, EC 1.3.1.98). Catalysed by UDP-N-acetylmuramate dehydrogenase: murB.

Tryptophan biosynthesis, chorismate => tryptophan (module M00023, complete in this genome):
(1) Chorismate <=> Anthranilate. Chorismate + Ammonia <=> Anthranilate + Pyruvate + H2O (R00985, EC 4.1.3.27). Catalysed by anthranilate synthase component I: trpE (K3756_07350); anthranilate synthase component II: K3756_07340. Alternatively: Chorismate + L-Glutamine <=> Anthranilate + Pyruvate + L-Glutamate (R00986, EC 4.1.3.27). Catalysed by anthranilate synthase component I: trpE; anthranilate synthase component II: K3756_07340.
(2) Anthranilate <=> N-(5-Phospho-D-ribosyl)anthranilate. N-(5-Phospho-D-ribosyl)anthranilate + Diphosphate <=> Anthranilate + 5-Phospho-alpha-D-ribose 1-diphosphate (R01073, EC 2.4.2.18). Catalysed by anthranilate phosphoribosyltransferase: trpD (K3756_07335).
(3) N-(5-Phospho-D-ribosyl)anthranilate <=> 1-(2-Carboxyphenylamino)-1-deoxy-D-ribulose 5-phosphate (R03509, EC 5.3.1.24). Catalysed by phosphoribosylanthranilate isomerase: K3756_04600.
(4) 1-(2-Carboxyphenylamino)-1-deoxy-D-ribulose 5-phosphate <=> Indoleglycerol phosphate. 1-(2-Carboxyphenylamino)-1-deoxy-D-ribulose 5-phosphate <=> Indoleglycerol phosphate + CO2 + H2O (R03508, EC 4.1.1.48). Catalysed by indole-3-glycerol phosphate synthase: trpC (K3756_07325).
(5) Indoleglycerol phosphate <=> L-Tryptophan. L-Serine + Indoleglycerol phosphate <=> L-Tryptophan + D-Glyceraldehyde 3-phosphate + H2O (R02722, EC 4.2.1.20). Catalysed by tryptophan synthase alpha chain: trpA (K3756_04665); tryptophan synthase beta chain: trpB (K3756_04605).

Ornithine biosynthesis, glutamate => ornithine (module M00028, complete in this genome):
(1) L-Glutamate <=> N-Acetyl-L-glutamate. Acetyl-CoA + L-Glutamate <=> CoA + N-Acetyl-L-glutamate (R00259, EC 2.3.1.1). Catalysed by glutamate N-acetyltransferase / amino-acid N-acetyltransferase: argJ (K3756_00465).
(2) N-Acetyl-L-glutamate <=> N-Acetyl-L-glutamate 5-phosphate. ATP + N-Acetyl-L-glutamate <=> ADP + N-Acetyl-L-glutamate 5-phosphate (R02649, EC 2.7.2.8). Catalysed by acetylglutamate kinase: argB (K3756_03110).
(3) N-Acetyl-L-glutamate 5-phosphate <=> N-Acetyl-L-glutamate 5-semialdehyde. N-Acetyl-L-glutamate 5-semialdehyde + Orthophosphate + NADP+ <=> N-Acetyl-L-glutamate 5-phosphate + NADPH + H+ (R03443, EC 1.2.1.38). Catalysed by N-acetyl-gamma-glutamyl-phosphate reductase: argC (K3756_07250).
(4) N-Acetyl-L-glutamate 5-semialdehyde <=> N-Acetylornithine. N-Acetylornithine + 2-Oxoglutarate <=> N-Acetyl-L-glutamate 5-semialdehyde + L-Glutamate (R02283, EC 2.6.1.11). Catalysed by acetylornithine/N-succinyldiaminopimelate aminotransferase: K3756_13185.
(5) N-Acetylornithine <=> L-Ornithine. N-Acetylornithine + H2O <=> Acetate + L-Ornithine (R00669, EC 3.5.1.16). Catalysed by acetylornithine deacetylase: argE (K3756_06760), argE (K3756_15150). Alternatively: N-Acetylornithine + L-Glutamate <=> L-Ornithine + N-Acetyl-L-glutamate (R02282, EC 2.3.1.35). Catalysed by glutamate N-acetyltransferase / amino-acid N-acetyltransferase: argJ.

Pyrimidine degradation, uracil => beta-alanine, thymine => 3-aminoisobutanoate (module M00046, complete in this genome):
(1) Uracil <=> 5,6-Dihydrouracil. 5,6-Dihydrouracil + NAD+ <=> Uracil + NADH + H+ (R00977, EC 1.3.1.1). Catalysed by dihydropyrimidine dehydrogenase (NAD+) subunit PreT: K3756_15490; dihydropyrimidine dehydrogenase (NAD+) subunit PreA: preA (K3756_15480).
(2) 5,6-Dihydrouracil <=> 3-Ureidopropionate. 5,6-Dihydrouracil + H2O <=> 3-Ureidopropionate (R02269, EC 3.5.2.2). Catalysed by dihydropyrimidinase: hydA (K3756_15460).
(3) 3-Ureidopropionate <=> beta-Alanine. 3-Ureidopropionate + H2O <=> beta-Alanine + CO2 + Ammonia (R00905, EC 3.5.1.6). Catalysed by beta-ureidopropionase / N-carbamoyl-L-amino-acid hydrolase: K3756_15465.
(4) New starting compound: Thymine <=> (R)-5,6-Dihydrothymine. (R)-5,6-Dihydrothymine + NAD+ <=> Thymine + NADH + H+ (R11026, EC 1.3.1.1). Catalysed by dihydropyrimidine dehydrogenase (NAD+) subunit PreT: K3756_15490; dihydropyrimidine dehydrogenase (NAD+) subunit PreA: preA.
(5) (R)-5,6-Dihydrothymine <=> (R)-3-Ureidoisobutyrate. (R)-5,6-Dihydrothymine + H2O <=> (R)-3-Ureidoisobutyrate (R03055, EC 3.5.2.2). Catalysed by dihydropyrimidinase: hydA.
(6) (R)-3-Ureidoisobutyrate <=> (R)-3-Amino-2-methylpropanoate. (R)-3-Ureidoisobutyrate + H2O <=> (R)-3-Amino-2-methylpropanoate + CO2 + Ammonia (R04666, EC 3.5.1.6). Catalysed by beta-ureidopropionase / N-carbamoyl-L-amino-acid hydrolase: K3756_15465.

Lycopene biosynthesis, geranylgeranyl-PP => lycopene (module M00097, complete in this genome):
(1) Geranylgeranyl diphosphate <=> Prephytoene diphosphate. 2 Geranylgeranyl diphosphate <=> Diphosphate + Prephytoene diphosphate (R02065, EC 2.5.1.32). Catalysed by 15-cis-phytoene synthase: K3756_17685.
(2) Prephytoene diphosphate <=> 15-cis-Phytoene. Prephytoene diphosphate <=> Diphosphate + 15-cis-Phytoene (R04218, EC 2.5.1.32). Catalysed by 15-cis-phytoene synthase: K3756_17685.
(3) 15-cis-Phytoene <=> 15,9'-dicis-Phytofluene. Reaction R09653.
(4) 15,9'-dicis-Phytofluene <=> 9,15,9'-tricis-zeta-Carotene. Reaction R09654.
(5) 9,15,9'-tricis-zeta-Carotene <=> 9,9'-dicis-zeta-Carotene. Reaction R09655.
(6) 9,9'-dicis-zeta-Carotene <=> 7,9,9'-tricis-Neurosporene. Reaction R09656.
(7) 7,9,9'-tricis-Neurosporene <=> 7,9,7',9'-tetracis-Lycopene. Reaction R09658.
(8) 7,9,7',9'-tetracis-Lycopene <=> Lycopene. Reaction R07512.
(9) From the product of step 2: 15-cis-Phytoene <=> all-trans-Phytofluene. 15-cis-Phytoene + Acceptor <=> all-trans-Phytofluene + Reduced acceptor (R09692, EC 1.3.99.28, 1.3.99.29, 1.3.99.31). Catalysed by phytoene desaturase: K3756_17690.
(10) all-trans-Phytofluene <=> all-trans-zeta-Carotene. all-trans-Phytofluene + Acceptor <=> all-trans-zeta-Carotene + Reduced acceptor (R04787, EC 1.3.99.28, 1.3.99.29, 1.3.99.31). Catalysed by phytoene desaturase: K3756_17690.
(11) all-trans-zeta-Carotene <=> all-trans-Neurosporene. all-trans-zeta-Carotene + Reduced acceptor + Oxygen <=> all-trans-Neurosporene + 2 H2O + Acceptor (R04798, EC 1.3.99.26, 1.3.99.28, 1.3.99.31). Catalysed by phytoene desaturase: K3756_17690.
(12) all-trans-Neurosporene <=> Lycopene. all-trans-Neurosporene + Reduced acceptor + Oxygen <=> Lycopene + Acceptor + 2 H2O (R04800, EC 1.3.99.26, 1.3.99.31). Catalysed by phytoene desaturase: K3756_17690.

Adenine ribonucleotide degradation, AMP => Urate (module M00958, complete in this genome):
(1) AMP <=> IMP. Reaction R00181.
(2) IMP <=> Inosine. IMP + H2O <=> Inosine + Orthophosphate (R01126, EC 3.1.3.5). Catalysed by 5'/3'-nucleotidase: surE (K3756_07100); 5'-nucleotidase / UDP-sugar diphosphatase: K3756_04285.
(3) From the substrate of step 1: AMP <=> Adenosine. AMP + H2O <=> Adenosine + Orthophosphate (R00183, EC 3.1.3.5). Catalysed by 5'/3'-nucleotidase: surE; 5'-nucleotidase / UDP-sugar diphosphatase: K3756_04285.
(4) Adenosine <=> Inosine. Adenosine + H2O <=> Inosine + Ammonia (R01560, EC 3.5.4.4). Catalysed by purine-nucleoside/S-methyl-5'-thioadenosine phosphorylase / adenosine deaminase: pgeF (K3756_03935).
(5) Inosine <=> Hypoxanthine. Inosine + Orthophosphate <=> Hypoxanthine + alpha-D-Ribose 1-phosphate (R01863, EC 2.4.2.1). Catalysed by purine-nucleoside phosphorylase: deoD (K3756_13405); purine-nucleoside/S-methyl-5'-thioadenosine phosphorylase / adenosine deaminase: pgeF.
(6) Hypoxanthine <=> Xanthine. Hypoxanthine + NAD+ + H2O <=> Xanthine + NADH + H+ (R01768, EC 1.17.1.4). Catalysed by xanthine dehydrogenase YagR molybdenum-binding subunit: K3756_13730; xanthine dehydrogenase YagS FAD-binding subunit: K3756_13735; xanthine dehydrogenase small subunit: xdhA (K3756_13940); xanthine dehydrogenase large subunit: xdhB (K3756_13945).
(7) Xanthine <=> Urate. Xanthine + NAD+ + H2O <=> Urate + NADH + H+ (R02103, EC 1.17.1.4). Catalysed by xanthine dehydrogenase YagR molybdenum-binding subunit: K3756_13730; xanthine dehydrogenase YagS FAD-binding subunit: K3756_13735; xanthine dehydrogenase small subunit: xdhA; xanthine dehydrogenase large subunit: xdhB.

Spirilloxanthin biosynthesis, bacteria, lycopene => spirilloxanthin (module M01039, complete in this genome):
(1) Lycopene <=> 1-Hydroxy-1,2-dihydrolycopene. Lycopene + H2O <=> 1-Hydroxy-1,2-dihydrolycopene (R07519, EC 4.2.1.131). Catalysed by carotenoid 1,2-hydratase: K3756_17675.
(2) 1-Hydroxy-1,2-dihydrolycopene <=> 3,4-Dehydrorhodopin. 1-Hydroxy-1,2-dihydrolycopene + Acceptor <=> 3,4-Dehydrorhodopin + Reduced acceptor (R07520, EC 1.3.99.27). Catalysed by 1-hydroxycarotenoid 3,4-desaturase: K3756_17670.
(3) 3,4-Dehydrorhodopin <=> Anhydrorhodovibrin. 3,4-Dehydrorhodopin + S-Adenosyl-L-methionine <=> Anhydrorhodovibrin + S-Adenosyl-L-homocysteine (R07521, EC 2.1.1.210). Catalysed by demethylspheroidene O-methyltransferase: K3756_17660.
(4) Anhydrorhodovibrin <=> Rhodovibrin. Anhydrorhodovibrin + H2O <=> Rhodovibrin (R07522, EC 4.2.1.131). Catalysed by carotenoid 1,2-hydratase: K3756_17675.
(5) Rhodovibrin <=> Hydroxyspirilloxanthin (R07523, EC 1.3.99.27). Catalysed by 1-hydroxycarotenoid 3,4-desaturase: K3756_17670.
(6) Hydroxyspirilloxanthin <=> Spirilloxanthin. Hydroxyspirilloxanthin + S-Adenosyl-L-methionine <=> Spirilloxanthin + S-Adenosyl-L-homocysteine (R07524, EC 2.1.1.210). Catalysed by demethylspheroidene O-methyltransferase: K3756_17660.

Guanine ribonucleotide biosynthesis, IMP => GDP,GTP (module M00050, complete in this genome):
(1) IMP <=> Xanthosine 5'-phosphate. IMP + NAD+ + H2O <=> Xanthosine 5'-phosphate + NADH + H+ (R01130, EC 1.1.1.205). Catalysed by IMP dehydrogenase: guaB (K3756_08620).
(2) Xanthosine 5'-phosphate <=> GMP. ATP + Xanthosine 5'-phosphate + Ammonia <=> AMP + Diphosphate + GMP (R01230, EC 6.3.5.2). Catalysed by GMP synthase (glutamine-hydrolysing): guaA (K3756_08920). Alternatively: ATP + Xanthosine 5'-phosphate + L-Glutamine + H2O <=> AMP + Diphosphate + GMP + L-Glutamate (R01231, EC 6.3.5.2). Catalysed by GMP synthase (glutamine-hydrolysing): guaA.
(3) GMP <=> GDP. ATP + GMP <=> ADP + GDP (R00332, EC 2.7.4.8). Catalysed by guanylate kinase: gmk (K3756_08325).
(4) GDP <=> GTP. ATP + GDP <=> ADP + GTP (R00330, EC 2.7.4.6). Catalysed by nucleoside-diphosphate kinase: ndk (K3756_07780).

Pyrimidine ribonucleotide biosynthesis, UMP => UDP/UTP,CDP/CTP (module M00052, complete in this genome):
(1) UMP <=> UDP. ATP + UMP <=> ADP + UDP (R00158, EC 2.7.4.22). Catalysed by uridylate kinase: pyrH (K3756_09110).
(2) UDP <=> UTP. ATP + UDP <=> ADP + UTP (R00156, EC 2.7.4.6). Catalysed by nucleoside-diphosphate kinase: ndk.
(3) UTP <=> CTP. ATP + UTP + Ammonia <=> ADP + Orthophosphate + CTP (R00571, EC 6.3.4.2). Catalysed by CTP synthase: K3756_12085. Alternatively: ATP + UTP + L-Glutamine + H2O <=> ADP + Orthophosphate + CTP + L-Glutamate (R00573, EC 6.3.4.2). Catalysed by CTP synthase: K3756_12085.
(4) CTP <=> CDP. ATP + CDP <=> ADP + CTP (R00570, EC 2.7.4.6). Catalysed by nucleoside-diphosphate kinase: ndk.

Coenzyme A biosynthesis, pantothenate => CoA (module M00120, complete in this genome):
(1) Pantothenate <=> D-4'-Phosphopantothenate. ATP + Pantothenate <=> ADP + D-4'-Phosphopantothenate (R03018, EC 2.7.1.33). Catalysed by type III pantothenate kinase: K3756_07005.
(2) D-4'-Phosphopantothenate <=> (R)-4'-Phosphopantothenoyl-L-cysteine. CTP + D-4'-Phosphopantothenate + L-Cysteine <=> CMP + Diphosphate + (R)-4'-Phosphopantothenoyl-L-cysteine (R04231, EC 6.3.2.5). Catalysed by phosphopantothenoylcysteine decarboxylase / phosphopantothenate---cysteine ligase: coaBC (K3756_15640).
